Cardiolipin Biosynthesis CL(14:0/20:0/22:0/22:0) (PW203299)

Organism: Homo sapiens
Category: Metabolic

Description:
Cardiolipin (CL) is an important component of the inner mitochondrial membrane where it constitutes about 20% of the total lipid composition. It is essential for the optimal function of numerous enzymes that are involved in mitochondrial energy metabolism (Wikipedia). Cardiolipin biosynthesis occurs mainly in the mitochondria, but there also exists an alternative synthesis route for CDP-diacylglycerol that takes place in the endoplasmic reticulum. This second route may supplement this pathway. All membrane-localized enzymes are coloured dark green in the image. First, dihydroxyacetone phosphate (or glycerone phosphate) from glycolysis is used by the cytosolic enzyme glycerol-3-phosphate dehydrogenase [NAD(+)] to synthesize sn-glycerol 3-phosphate. Second, the mitochondrial outer membrane enzyme glycerol-3-phosphate acyltransferase esterifies an acyl-group to the sn-1 position of sn-glycerol 3-phosphate to form 1-acyl-sn-glycerol 3-phosphate (lysophosphatidic acid or LPA). Third, the enzyme 1-acyl-sn-glycerol-3-phosphate acyltransferase converts LPA into phosphatidic acid (PA or 1,2-diacyl-sn-glycerol 3-phosphate) by esterifying an acyl-group to the sn-2 position of the glycerol backbone. PA is then transferred to the inner mitochondrial membrane to continue cardiolipin synthesis. Fourth, magnesium-dependent phosphatidate cytidylyltransferase catalyzes the conversion of PA into CDP-diacylglycerol. Fifth, CDP-diacylglycerol--glycerol-3-phosphate 3-phosphatidyltransferase synthesizes phosphatidylglycerophosphate (PGP). Sixth, phosphatidylglycerophosphatase and protein-tyrosine phosphatase dephosphorylates PGP to form phosphatidylglycerol (PG). Last, cardiolipin synthase catalyzes the synthesis of cardiolipin by transferring a phosphatidyl group from a second CDP-diacylglycerol to PG. It requires a divalent metal cation cofactor.

Reactions among these elements:
1. Dihydroxyacetone phosphate + NADH => Glycerol 3-phosphate + NAD; enzyme: Glycerol-3-phosphate dehydrogenase [NAD(+)], cytoplasmic (GPD1)
2. CDP-DG(14:0/20:0) + Glycerol 3-phosphate => PGP(14:0/20:0) + Cytidine monophosphate; enzyme: CDP-diacylglycerol--glycerol-3-phosphate 3-phosphatidyltransferase, mitochondrial
3. Tetradecanoyl-CoA  + Glycerol 3-phosphate => Coenzyme A + LysoPA(14:0/0:0); enzyme: Glycerol-3-phosphate acyltransferase (GPAM), glycerol-3-phosphate acyltransferase
4. LysoPA(14:0/0:0) + Eicosanoyl-CoA => Coenzyme A + PA(14:0/20:0); enzyme: 1-Acyl-sn-glycerol-3-phosphate acyltransferase epsilon

Proteins:
Glycerol-3-phosphate dehydrogenase [NAD(+)], cytoplasmic (GPD1, P21695); 1-Acyl-sn-glycerol-3-phosphate acyltransferase epsilon (AGPAT5, Q9NUQ2); Phosphatidate cytidylyltransferase 2 (CDS2, O95674); CDP-diacylglycerol--glycerol-3-phosphate 3-phosphatidyltransferase, mitochondrial (PGS1, Q32NB8); Phosphatidylglycerophosphatase and protein-tyrosine phosphatase 1 (PTPMT1, Q8WUK0); Cardiolipin synthase (CRLS1, Q9UJA2); Glycerol-3-phosphate acyltransferase

Genes in the diagram:
GPAM

Metabolites:
CDP-DG(14:0/20:0); CDP-DG(22:0/22:0); CL(14:0/20:0/22:0/22:0); Coenzyme A; Cytidine monophosphate; Cytidine triphosphate; Dihydroxyacetone phosphate; Eicosanoyl-CoA; Glycerol 3-phosphate; Hydrogen Ion; LysoPA(14:0/0:0); NAD; NADH; PA(14:0/20:0); PG(16:0/16:0); PGP(14:0/20:0); Phosphate; Pyrophosphate; Tetradecanoyl-CoA ; Water

References:
PMID 16678169, PMID 21173190, PMID 22409430, PMID 18238778, PMID 16460752